Cardiolipin Biosynthesis CL(20:4(5Z,8Z,11Z,14Z)/18:0/20:4(5Z,8Z,11Z,14Z)/16:1(9Z)) (SMP0029616, PW030493)

Organism: Homo sapiens
Category: Metabolic

Description
Cardiolipin (CL) is an important component of the inner mitochondrial membrane where it constitutes about 20% of the total lipid composition. It is essential for the optimal function of numerous enzymes that are involved in mitochondrial energy metabolism. (Wikipedia) Cardiolipin biosynthesis occurs mainly in the mitochondria, but there also exists an alternative synthesis route for CDP-diacylglycerol that takes place in the endoplasmic reticulum. This second route may supplement this pathway. All membrane-localized enzymes are coloured dark green in the image. First, dihydroxyacetone phosphate (or glycerone phosphate) from glycolysis is used by the cytosolic enzyme glycerol-3-phosphate dehydrogenase [NAD(+)] to synthesize sn-glycerol 3-phosphate. Second, the mitochondrial outer membrane enzyme glycerol-3-phosphate acyltransferase esterifies an acyl-group to the sn-1 position of sn-glycerol 3-phosphate to form 1-acyl-sn-glycerol 3-phosphate (lysophosphatidic acid or LPA). Third, the enzyme 1-acyl-sn-glycerol-3-phosphate acyltransferase converts LPA into phosphatidic acid (PA or 1,2-diacyl-sn-glycerol 3-phosphate) by esterifying an acyl-group to the sn-2 position of the glycerol backbone. PA is then transferred to the inner mitochondrial membrane to continue cardiolipin synthesis. Fourth, magnesium-dependent phosphatidate cytidylyltransferase catalyzes the conversion of PA into CDP-diacylglycerol. Fifth, CDP-diacylglycerol--glycerol-3-phosphate 3-phosphatidyltransferase synthesizes phosphatidylglycerophosphate (PGP). Sixth, phosphatidylglycerophosphatase and protein-tyrosine phosphatase dephosphorylates PGP to form phosphatidylglycerol (PG). Last, cardiolipin synthase catalyzes the synthesis of cardiolipin by transferring a phosphatidyl group from a second CDP-diacylglycerol to PG. It requires a divalent metal cation cofactor.

Reactions and transport
1. NADH + Dihydroxyacetone phosphate + Hydrogen Ion => NAD + Glycerol 3-phosphate; catalysed by Glycerol-3-phosphate dehydrogenase [NAD(+)], cytoplasmic (GPD1)
2. Arachidonyl-CoA + Glycerol 3-phosphate => Coenzyme A + LPA(20:4(5Z,8Z,11Z,14Z)/0:0); catalysed by Glycerol-3-phosphate acyltransferase 1, mitochondrial (GPAM)
3. Stearoyl-CoA + LPA(20:4(5Z,8Z,11Z,14Z)/0:0) => Coenzyme A + PA(20:4(5Z,8Z,11Z,14Z)/18:0); catalysed by 1-acyl-sn-glycerol-3-phosphate acyltransferase epsilon (AGPAT5)
4. Cytidine triphosphate + PA(20:4(5Z,8Z,11Z,14Z)/18:0) => CDP-DG(20:4(5Z,8Z,11Z,14Z)/18:0) + Pyrophosphate; catalysed by Phosphatidate cytidylyltransferase 2 (CDS2); EC 2.7.7.41
5. CDP-DG(20:4(5Z,8Z,11Z,14Z)/18:0) + Glycerol 3-phosphate => Cytidine monophosphate + PGP(20:4(5Z,8Z,11Z,14Z)/18:0); catalysed by CDP-diacylglycerol--glycerol-3-phosphate 3-phosphatidyltransferase, mitochondrial (PGS1); EC 2.7.8.5
6. Water + PGP(20:4(5Z,8Z,11Z,14Z)/18:0) => PG(20:4(5Z,8Z,11Z,14Z)/18:0) + Phosphate; catalysed by Phosphatidylglycerophosphatase and protein-tyrosine phosphatase 1 (PTPMT1)
7. PG(20:4(5Z,8Z,11Z,14Z)/18:0) + CDP-DG(20:4(5Z,8Z,11Z,14Z)/16:1(9Z)) => Cytidine monophosphate + CL(20:4(5Z,8Z,11Z,14Z)/18:0/20:4(5Z,8Z,11Z,14Z)/16:1(9Z)); catalysed by Cardiolipin synthase (CRLS1)

Linked pathways
Glycolysis via Dihydroxyacetone phosphate

Proteins
Phosphatidate cytidylyltransferase 2 (CDS2, O95674); Cardiolipin synthase (CRLS1, Q9UJA2); CDP-diacylglycerol--glycerol-3-phosphate 3-phosphatidyltransferase, mitochondrial (PGS1, Q32NB8); Glycerol-3-phosphate acyltransferase 1, mitochondrial (GPAM, Q9HCL2); Glycerol-3-phosphate dehydrogenase [NAD(+)], cytoplasmic (GPD1, P21695); Phosphatidylglycerophosphatase and protein-tyrosine phosphatase 1 (PTPMT1, Q8WUK0); 1-acyl-sn-glycerol-3-phosphate acyltransferase epsilon (AGPAT5, Q9NUQ2)

Metabolites
Arachidonyl-CoA; CDP-DG(20:4(5Z,8Z,11Z,14Z)/16:1(9Z)); CDP-DG(20:4(5Z,8Z,11Z,14Z)/18:0); CL(20:4(5Z,8Z,11Z,14Z)/18:0/20:4(5Z,8Z,11Z,14Z)/16:1(9Z)); Coenzyme A; Cytidine monophosphate; Cytidine triphosphate; Dihydroxyacetone phosphate; Glycerol 3-phosphate; Hydrogen Ion; LPA(20:4(5Z,8Z,11Z,14Z)/0:0); NAD; NADH; PA(20:4(5Z,8Z,11Z,14Z)/18:0); PG(20:4(5Z,8Z,11Z,14Z)/18:0); PGP(20:4(5Z,8Z,11Z,14Z)/18:0); Phosphate; Pyrophosphate; Stearoyl-CoA; Water

References
PMID 16678169, PMID 21173190, PMID 22409430, PMID 18238778, PMID 16460752, PMID 24549054, PMID 7772607, PMID 14702039, PMID 17974005